One subsystem of Psychrobacter_sp__A19_bc63__testmultiplegenomes_RAST_fbamodel_SEED_model (TheMEMOLab/SalmonMicrobialGenomeAtlas_SMGA), a genome-scale metabolic model of Psychrobacter sp.: 11 reactions and 17 genes.
The model file names no subsystems; reactions are grouped by the subsystem or pathway that their identifiers have in BiGG, VMH, KEGG or MetaCyc, so a group may be only a fragment of its pathway.

1. (S)-malate:NAD+ oxidoreductase, EC 1.1.1.299, 1.1.1.37
   NAD + L-Malate <=> NADH + Oxaloacetate + H+  (cytosol_0)
   Genes: Psychrobacter_sp._A19_bc63__testmultiplegenomes.RAST.CDS.2779 or Psychrobacter_sp._A19_bc63__testmultiplegenomes.RAST.CDS.2777 or Psychrobacter_sp._A19_bc63__testmultiplegenomes.RAST.CDS.2778

2. acetyl CoA oxaloacetate C acetyltransferase thioester hydrolysing, EC 2.3.3.1, 2.3.3.16, 2.3.3.3
   H2O + Acetyl-CoA + Oxaloacetate => CoA + H+ + Citrate  (cytosol_0)
   Genes: Psychrobacter_sp._A19_bc63__testmultiplegenomes.RAST.CDS.3685

3. citrate hydro lyase cis aconitate forming, EC 4.2.1.3, 4.2.1.4
   Citrate <=> H2O + cis-Aconitate  (cytosol_0)
   Genes: (Psychrobacter_sp._A19_bc63__testmultiplegenomes.RAST.CDS.3304 or Psychrobacter_sp._A19_bc63__testmultiplegenomes.RAST.CDS.3303 or Psychrobacter_sp._A19_bc63__testmultiplegenomes.RAST.CDS.3302) or (Psychrobacter_sp._A19_bc63__testmultiplegenomes.RAST.CDS.879 or Psychrobacter_sp._A19_bc63__testmultiplegenomes.RAST.CDS.878)

4. isocitrate hydro lyase cis aconitate forming, EC 4.2.1.3
   Isocitrate <=> H2O + cis-Aconitate  (cytosol_0)
   Genes: (Psychrobacter_sp._A19_bc63__testmultiplegenomes.RAST.CDS.3304 or Psychrobacter_sp._A19_bc63__testmultiplegenomes.RAST.CDS.3303 or Psychrobacter_sp._A19_bc63__testmultiplegenomes.RAST.CDS.3302) or (Psychrobacter_sp._A19_bc63__testmultiplegenomes.RAST.CDS.878 or Psychrobacter_sp._A19_bc63__testmultiplegenomes.RAST.CDS.879)

5. Succinate:CoA ligase (ADP-forming), EC 6.2.1.5
   ATP + CoA + Succinate <=> ADP + Phosphate + Succinyl-CoA  (cytosol_0)
   Genes: Psychrobacter_sp._A19_bc63__testmultiplegenomes.RAST.CDS.3700 and Psychrobacter_sp._A19_bc63__testmultiplegenomes.RAST.CDS.3699

6. succinyl-CoA:enzyme N6-(dihydrolipoyl)lysine S-succinyltransferase, EC 2.3.1.61
   Succinyl-CoA + Dihydrolipoamide <=> CoA + S-Succinyldihydrolipoamide  (cytosol_0)
   Genes: Psychrobacter_sp._A19_bc63__testmultiplegenomes.RAST.CDS.3696

7. 3-Carboxy-1-hydroxypropyl-ThPP:lipoamde, EC 1.2.4.2
   Lipoamide + 3-Carboxy-1-hydroxypropyl-ThPP <=> TPP + S-Succinyldihydrolipoamide  (cytosol_0)
   Genes: Psychrobacter_sp._A19_bc63__testmultiplegenomes.RAST.CDS.3695

8. 2-Oxoglutarate:Thiamin diphosphate 2-oxidoreductase(decarboxylating, EC 1.2.4.2
   2-Oxoglutarate + TPP + H+ => CO2 + 3-Carboxy-1-hydroxypropyl-ThPP  (cytosol_0)
   Genes: Psychrobacter_sp._A19_bc63__testmultiplegenomes.RAST.CDS.3695

9. S malate hydro lyase fumarate forming, EC 4.2.1.2
   L-Malate <=> H2O + Fumarate  (cytosol_0)
   Genes: Psychrobacter_sp._A19_bc63__testmultiplegenomes.RAST.CDS.2559

10. Isocitrate:NADP+ oxidoreductase (decarboxylating), EC 1.1.1.42
   NADP + Isocitrate <=> NADPH + H+ + Oxalosuccinate  (cytosol_0)
   Genes: Psychrobacter_sp._A19_bc63__testmultiplegenomes.RAST.CDS.309 or Psychrobacter_sp._A19_bc63__testmultiplegenomes.RAST.CDS.308 or Psychrobacter_sp._A19_bc63__testmultiplegenomes.RAST.CDS.310

11. oxalosuccinate carboxy lyase 2 oxoglutarate forming, EC 1.1.1.42, 4.1.1.-
   H+ + Oxalosuccinate => CO2 + 2-Oxoglutarate  (cytosol_0)
   Genes: Psychrobacter_sp._A19_bc63__testmultiplegenomes.RAST.CDS.309 or Psychrobacter_sp._A19_bc63__testmultiplegenomes.RAST.CDS.310 or Psychrobacter_sp._A19_bc63__testmultiplegenomes.RAST.CDS.308

Subsystem: Citrate cycle (TCA cycle)